Organism: Mus musculus
Category: Metabolic

Summary
A triglyceride (TG, triacylglycerol, TAG, or triacylglyceride) is an ester derived from glycerol and three fatty acids. Triglycerides are the main constituents of body fat in humans and other animals, as well as vegetable fat. They are also present in the blood to enable the bidirectional transference of adipose fat and blood glucose from the liver, and are a major component of human skin oils (Wikipedia). De novo biosynthesis of triglycerides is also known as the phosphatidic acid pathway, and it is mainly associated with the liver and adipose tissue. All membrane-localized enzymes are coloured dark green in the image. First, dihydroxyacetone phosphate (or glycerone phosphate) from glycolysis is used by the cytosolic enzyme glycerol-3-phosphate dehydrogenase [NAD(+)] to synthesize sn-glycerol 3-phosphate. Second, the mitochondrial outer membrane enzyme glycerol-3-phosphate acyltransferase esterifies an acyl-group to the sn-1 position of sn-glycerol 3-phosphate to form 1-acyl-sn-glycerol 3-phosphate (lysophosphatidic acid or LPA). The next three steps are localized to the endoplasmic reticulum membrane. The enzyme 1-acyl-sn-glycerol-3-phosphate acyltransferase converts LPA into phosphatidic acid (1,2-diacyl-sn-glycerol 3-phosphate) by esterifying an acyl-group to the sn-2 position of the glycerol backbone. Next, magnesium-dependent phosphatidate phosphatase catalyzes the conversion of phosphatidic acid into diacylglycerol. Last, the enzyme diacylglycerol O-acyltransferase synthesizes triacylglycerol from diacylglycerol and a fatty acyl-CoA.

Proteins
Diacylglycerol O-acyltransferase 1 (Dgat1, Q9Z2A7); Glycerol-3-phosphate acyltransferase 1, mitochondrial (Gpam, Q61586); Phosphatidate phosphatase LPIN1 (Lpin1, Q91ZP3); 1-acyl-sn-glycerol-3-phosphate acyltransferase beta (Agpat2, Q8K3K7); Glycerol-3-phosphate dehydrogenase [NAD(+)], cytoplasmic (Gpd1, P13707)

Metabolites
Coenzyme A; DG(14:0/18:1(11Z)/0:0); Dihydroxyacetone phosphate; Docosadienoyl-CoA; Glycerol 3-phosphate; Hydrogen Ion; LPA(14:0/0:0); NAD; NADH; PA(14:0/18:1(11Z)); Phosphate; TG(14:0/18:1(11Z)/22:2(13Z,16Z)); Tetradecanoyl-CoA; Water; cis-Vaccenoyl-CoA

Reactions
1. NADH + Dihydroxyacetone phosphate + Hydrogen Ion => NAD + Glycerol 3-phosphate; catalysed by Glycerol-3-phosphate dehydrogenase [NAD(+)], cytoplasmic (Gpd1)
2. Tetradecanoyl-CoA + Glycerol 3-phosphate => Coenzyme A + LPA(14:0/0:0); catalysed by Glycerol-3-phosphate acyltransferase 1, mitochondrial (Gpam)
3. Transport: LPA(14:0/0:0) [Mitochondrial Outer Membrane] => LPA(14:0/0:0) [Endoplasmic Reticulum Membrane]
4. LPA(14:0/0:0) + cis-Vaccenoyl-CoA => Coenzyme A + PA(14:0/18:1(11Z)); catalysed by 1-acyl-sn-glycerol-3-phosphate acyltransferase beta (Agpat2)
5. Water + PA(14:0/18:1(11Z)) => DG(14:0/18:1(11Z)/0:0) + Phosphate; catalysed by Phosphatidate phosphatase LPIN1 (Lpin1)
6. DG(14:0/18:1(11Z)/0:0) + Docosadienoyl-CoA => Coenzyme A + TG(14:0/18:1(11Z)/22:2(13Z,16Z)); catalysed by Diacylglycerol O-acyltransferase 1 (Dgat1)

Linked pathways
Glycolysis via Dihydroxyacetone phosphate

Pathway: De Novo Triacylglycerol Biosynthesis TG(14:0/18:1(11Z)/22:2(13Z,16Z)) (SMP0064076, PW065086)